ecModel (SysBioChalmers/EnzymeConstrained_humanModels): Pentose and glucuronate interconversions
Organism: Homo sapiens
28 reactions and 13 genes.

1. (arm) (arm_HMR_8341)
   H+ + L-arabinose + NADPH => pmet_HMR_8341  (cytosol)
   Genes: AKR7A2 or AKR1B1 or AKR1A1

2. (No1) (HMR_8341No1)
   pmet_HMR_8341 [cytosol] + 1.5518e-06 prot_O43488 [extracellular] => L-arabitol [cytosol] + NADP+ [cytosol]
   Genes: AKR7A2

3. (reversible) (HMR_8342_REV)
   L-arabitol + NAD+ => H+ + L-xylulose + NADH  (cytosol)

4. HMR_8342
   H+ + L-xylulose + NADH => L-arabitol + NAD+  (cytosol)

5. (No1) (HMR_4590No1)
   H+ [cytosol] + L-xylulose [cytosol] + NADPH [cytosol] + 0.00018519 prot_Q7Z4W1 [extracellular] => NADP+ [cytosol] + xylitol [cytosol]
   Genes: DCXR

6. (arm) (arm_HMR_4591)
   NAD+ + xylitol => pmet_HMR_4591  (cytosol)
   Genes: PECR or MECR

7. (No1) (HMR_4591No1)
   pmet_HMR_4591 [cytosol] + 8.7627e-05 prot_Q9BY49 [extracellular] => H+ [cytosol] + L-xylulose [cytosol] + NADH [cytosol]
   Genes: PECR

8. (No2) (HMR_4591No2)
   pmet_HMR_4591 [cytosol] + 7.8006e-07 prot_Q9BV79 [extracellular] => H+ [cytosol] + L-xylulose [cytosol] + NADH [cytosol]
   Genes: MECR

9. (No1) (HMR_4593No1)
   NAD+ [cytosol] + xylitol [cytosol] + 0.00010288 prot_Q00796 [extracellular] => D-xylulose [cytosol] + H+ [cytosol] + NADH [cytosol]
   Genes: SORD

10. (reversible) (No1) (HMR_4595_REVNo1)
   ATP [cytosol] + D-xylulose [cytosol] + 7.9365e-06 prot_O75191 [extracellular] => ADP [cytosol] + D-xylulose-5-phosphate [cytosol] + H+ [cytosol]
   Genes: XYLB

11. (No1) (HMR_4595No1)
   ADP [cytosol] + D-xylulose-5-phosphate [cytosol] + H+ [cytosol] + 7.9365e-06 prot_O75191 [extracellular] => ATP [cytosol] + D-xylulose [cytosol]
   Genes: XYLB

12. (reversible) (arm) (arm_HMR_4592_REV)
   NADP+ + xylitol => pmet_HMR_4592_REV  (cytosol)
   Genes: AKR1B1 or AKR1B10

13. (reversible) (No1) (HMR_4592_REVNo1)
   1.9425e-06 prot_P15121 [extracellular] + pmet_HMR_4592_REV [cytosol] => D-xylose [cytosol] + H+ [cytosol] + NADPH [cytosol]
   Genes: AKR1B1

14. (arm) (arm_HMR_4592)
   D-xylose + H+ + NADPH => pmet_HMR_4592  (cytosol)
   Genes: AKR1B1 or AKR1B10

15. (No1) (HMR_4592No1)
   0.0001634 prot_P15121 [extracellular] + pmet_HMR_4592 [cytosol] => NADP+ [cytosol] + xylitol [cytosol]
   Genes: AKR1B1

16. (No2) (HMR_4592No2)
   1.5518e-06 prot_O60218 [extracellular] + pmet_HMR_4592 [cytosol] => NADP+ [cytosol] + xylitol [cytosol]
   Genes: AKR1B10

17. (reversible) (No2) (HMR_4592_REVNo2)
   1.1067e-06 prot_O60218 [extracellular] + pmet_HMR_4592_REV [cytosol] => D-xylose [cytosol] + H+ [cytosol] + NADPH [cytosol]
   Genes: AKR1B10

18. (No2) (HMR_8341No2)
   1.9425e-06 prot_P15121 [extracellular] + pmet_HMR_8341 [cytosol] => L-arabitol [cytosol] + NADP+ [cytosol]
   Genes: AKR1B1

19. (No3) (HMR_8341No3)
   4.2735e-05 prot_P14550 [extracellular] + pmet_HMR_8341 [cytosol] => L-arabitol [cytosol] + NADP+ [cytosol]
   Genes: AKR1A1

20. (No1) (HMR_8726No1)
   ATP [cytosol] + D-ribulose [cytosol] + 2.8345e-05 prot_Q9H477 [extracellular] => ADP [cytosol] + H+ [cytosol] + ribulose-5-phosphate [cytosol]
   Genes: RBKS

21. (No1) (HMR_8727No1)
   H2O [cytosol] + UDP-glucuronate [cytosol] + 5.0875e-08 prot_Q9Y673 [extracellular] => D-glucuronate 1-phosphate [cytosol] + 2 H+ [cytosol] + UMP [cytosol]
   Genes: ALG5

22. (No1) (HMR_8729No1)
   H2O [cytosol] + UDP-glucuronate [cytosol] + 0.00016437 prot_Q8NBZ7 [extracellular] => glucuronate [cytosol] + H+ [cytosol] + UDP [cytosol]
   Genes: UXS1

23. (No1) (HMR_6537No1)
   glucuronate [cytosol] + H+ [cytosol] + NADPH [cytosol] + 4.2735e-05 prot_P14550 [extracellular] => L-gulonate [cytosol] + NADP+ [cytosol]
   Genes: AKR1A1

24. (reversible) (No1) (HMR_8352_REVNo1)
   L-gulonate [cytosol] + NAD+ [cytosol] + 3.7538e-05 prot_Q9Y2S2 [extracellular] => 3-dehydro-L-gulonate [cytosol] + H+ [cytosol] + NADH [cytosol]
   Genes: CRYL1

25. (No1) (HMR_8352No1)
   3-dehydro-L-gulonate [cytosol] + H+ [cytosol] + NADH [cytosol] + 3.7538e-05 prot_Q9Y2S2 [extracellular] => L-gulonate [cytosol] + NAD+ [cytosol]
   Genes: CRYL1

26. (reversible) (No1) (HMR_6537_REVNo1)
   L-gulonate [cytosol] + NADP+ [cytosol] + 2.0839e-07 prot_P14550 [extracellular] => glucuronate [cytosol] + H+ [cytosol] + NADPH [cytosol]
   Genes: AKR1A1

27. (No1) (HMR_8344No1)
   glucuronate [endoplasmic reticulum] + H+ [endoplasmic reticulum] + NADPH [endoplasmic reticulum] + 4.2735e-05 prot_P14550 [extracellular] => L-gulonate [endoplasmic reticulum] + NADP+ [endoplasmic reticulum]
   Genes: AKR1A1

28. (reversible) (No1) (HMR_8344_REVNo1)
   L-gulonate [endoplasmic reticulum] + NADP+ [endoplasmic reticulum] + 2.0839e-07 prot_P14550 [extracellular] => glucuronate [endoplasmic reticulum] + H+ [endoplasmic reticulum] + NADPH [endoplasmic reticulum]
   Genes: AKR1A1